EMBL GEMs Nevskia ramosa DSM 11499: Reactions with no subsystem
Organism: Nevskia ramosa DSM 11499
20 reactions and 21 genes.

- NAD+ + 1-Propanol <=> H+ + NADH + Propanal in the cytosol. Alcohol dehydrogenase (propanol) (EC 1.1.1.202), encoded by WP_022978354.1.
- 4-Carboxymuconolactone => CO2 + H+ + 5-Oxo-4,5-dihydrofuran-2-acetate in the cytosol. 4 carboxymuconolactone decarboxylase (EC 4.1.1.44), no gene assigned.
- O-Acetyl-L-serine + Thiosulfate => Acetate + S-Sulfo-L-cysteine in the cytosol. CYSS2 (EC 2.5.1.47), encoded by WP_022978730.1.
- (S)-3-Hydroxydodecanoyl-CoA <=> H2O + Trans Dodec 2 enoyl CoA in the cytosol. 3 hydroxyacyl CoA dehydratase  3 hydroxydodecanoyl CoA, encoded by WP_022977595.1 or WP_022978427.1.
- Reduced FMN + NADP+ => FMN + H+ + NADPH in the cytosol. NAD(P)H-flavin oxidoreductase (EC 1.5.1.39), encoded by WP_028475761.1.
- H+ + NADPH + Flavodoxin (oxidized) - obsolete => NADP+ + Flavodoxin (reduced) - obsolete in the cytosol. Flavodoxin reductase (NADPH) (EC 1.19.1.1, 1.19.1.), encoded by (WP_022976162.1 and WP_084711597.1) or (WP_084711597.1 and WP_084711658.1).
- Glutaredoxin (oxidized) + 2 Reduced glutathione => Glutaredoxin (reduced) + Oxidized glutathione in the cytosol. Glutaredoxin reductase (EC 1.8.4.2), encoded by WP_022975533.1 or WP_028475293.1.
- Oxidized glutathione + 2 H2O <=> 2 Reduced glutathione + Hydrogen peroxide in the extracellular space. Glutathione peroxidase, encoded by WP_022978089.1.
- 3-Oxohexanoyl-CoA + CoA => Acetyl-CoA + Butanoyl-CoA in the cytosol. 3-ketoacyl-CoA thiolase (EC 2.3.1.9), encoded by WP_022975276.1 or WP_022977074.1 or WP_022978203.1.
- Acetoacetyl-CoA + Acetyl-CoA + H2O => CoA + H+ + Hydroxymethylglutaryl CoA in the cytosol. Hydroxymethylglutaryl CoA synthase (ir) (EC 2.3.3.10), encoded by WP_022974958.1 or WP_022978385.1.
- 2 H+ + 2 NADPH + Hydroxymethylglutaryl CoA => CoA + 2 NADP+ + R Mevalonate in the cytosol. Hydroxymethylglutaryl CoA reductase (ir) (EC 1.1.1.34), encoded by WP_022978389.1 or WP_028475566.1.
- 3-Oxooctanoyl-CoA + CoA => Acetyl-CoA + Hexanoyl-CoA (n-C6:0CoA) in the cytosol. 3-ketoacyl-CoA thiolase (EC 2.3.1.9), encoded by WP_022977074.1 or WP_022978203.1.
- 3-Oxodecanoyl-CoA + CoA => Acetyl-CoA + Octanoyl-CoA (n-C8:0CoA) in the cytosol. 3-ketoacyl-CoA thiolase (EC 2.3.1.9), encoded by WP_022977074.1 or WP_022978203.1.
- 3-Oxododecanoyl-CoA + CoA => Acetyl-CoA + Decanoyl-CoA (n-C10:0CoA) in the cytosol. 3-ketoacyl-CoA thiolase (EC 2.3.1.9), encoded by WP_022977074.1 or WP_022978203.1.
- 3-Oxotetradecanoyl-CoA + CoA => Acetyl-CoA + Dodecanoyl-CoA (n-C12:0CoA) in the cytosol. 3-ketoacyl-CoA thiolase (EC 2.3.1.9), encoded by WP_022977074.1 or WP_022978203.1.
- 3-Oxohexadecanoyl-CoA + CoA => Acetyl-CoA + Tetradecanoyl-CoA (n-C14:0CoA) in the cytosol. 3-ketoacyl-CoA thiolase (EC 2.3.1.9), encoded by WP_022977074.1 or WP_022978203.1.
- H2O + 2-Oxopent-4-enoate => 4-Hydroxy-2-oxopentanoate in the cytosol. OP4ENH3 (EC 4.2.1.80), encoded by WP_022976483.1.
- 4-Hydroxy-2-oxopentanoate => Acetaldehyde + Pyruvate in the cytosol. HOPNTAL3 (EC 4.1.3.39), encoded by WP_022976847.1.
- L-Glutamate + N-Succinyl-2-L-amino-6-oxoheptanedioate => 2-Oxoglutarate + N-Succinyl-LL-2,6-diaminoheptanedioate in the cytosol. Succinyldiaminopimelate transaminase (EC 2.6.1.17), encoded by WP_022977256.1.
- 0.000215957 10-Formyltetrahydrofolate + 0.497466 L-Alanine + 0.000215957 S-Adenosyl-L-methionine + 0.286451 L-Arginine + 0.233442 L-Asparagine + 0.233442 L-Aspartate + 52.4155 ATP + 0.00504062 Calcium + 0.00504062 Chloride + 0.000557809 CoA + 9.68419e-05 Co2+ + 0.129292 CTP + 0.000686609 Cu2+ + 0.0886878 L-Cysteine + 0.0253397 DATP + 0.0261638 DCTP + 0.0261638 DGTP + 0.0253397 DTTP + 0.000215957 FAD + 0.00650293 Fe2+ + 0.00756142 Fe3+ + 0.254849 L-Glutamine + 0.254849 L-Glutamate + 0.59329 Glycine + 0.208303 GTP + 47.0666 H2O + 0.0917461 L-Histidine + 0.281354 L-Isoleucine + 0.189029 Potassium + 0.436303 L-Leucine + 0.332324 L-Lysine + 0.148832 L-Methionine + 0.00840103 Magnesium + 0.000215957 5,10-Methylenetetrahydrofolate + 0.000669178 Mn2+ + 9.68419e-05 Menaquinol 8 + 0.00177318 NAD+ + 0.000432883 NADP+ + 0.179414 L-Phenylalanine + 0.214074 L-Proline + 0.000215957 Pyridoxal 5'-phosphate + 0.000215957 Riboflavin + 0.208977 L-Serine + 0.004201 Sulfate + 0.000215957 5,6,7,8-Tetrahydrofolate + 0.000215957 Thiamine diphosphate + 0.245675 L-Threonine + 0.0550478 L-Tryptophan + 0.133541 L-Tyrosine + 0.0968419 Undecaprenyl-diphospho-N-acetylmuramoyl-(N-acetylglucosamine)-L-ala-D-glu-meso-2,6-diaminopimeloyl-D-ala-D-ala + 0.139553 UTP + 0.409798 L-Valine + 0.000330231 Zinc => 52.2462 ADP + 52.2462 H+ + 52.242 Phosphate + 0.749462 Diphosphate in the cytosol. Biomass reaction, no gene assigned.

Genes: WP_022978354.1, WP_022978730.1, WP_022977595.1, WP_022978427.1, WP_028475761.1, WP_022976162.1, WP_084711597.1, WP_084711658.1, WP_022975533.1, WP_028475293.1, WP_022978089.1, WP_022978389.1, WP_028475566.1, WP_022974958.1, WP_022978385.1, WP_022976847.1, WP_022975276.1, WP_022977074.1, WP_022978203.1, WP_022976483.1, WP_022977256.1